Biosynthesis of cofactors - Methanobrevibacter sp. TLL-48-HuF1
KEGG pathway metv01240
Organism: Methanobrevibacter sp. TLL-48-HuF1 (Prokaryotes > Archaea > Methanobacteriota > Methanobrevibacter)
Genes are placed on KEGG's reference pathway by orthology. The organism may not use every step.
Class: Pathway map

Cobalamin biosynthesis, anaerobic, uroporphyrinogen III => sirohydrochlorin => cobyrinate a,c-diamide (module M00924, complete in this genome)
1. Uroporphyrinogen III => Precorrin 2. 2 S-Adenosyl-L-methionine + Uroporphyrinogen III <=> 2 S-Adenosyl-L-homocysteine + Precorrin 2 (R03194, EC 2.1.1.107). Catalysed by uroporphyrin-III C-methyltransferase: cobA (K4897_08625).
2. Precorrin 2 => Sirohydrochlorin. Precorrin 2 + NAD+ <=> Sirohydrochlorin + NADH + H+ (R03947, EC 1.3.1.76). Catalysed by precorrin-2 dehydrogenase: K4897_06635.
3. Sirohydrochlorin => Cobalt-sirohydrochlorin. Sirohydrochlorin + Cobalt ion <=> Cobalt-sirohydrochlorin + 2 H+ (R05807, EC 4.99.1.3). Catalysed by sirohydrochlorin cobalto/nickelchelatase: cfbA (K4897_04930).
4. Cobalt-sirohydrochlorin => Cobalt-factor III. Cobalt-sirohydrochlorin + S-Adenosyl-L-methionine <=> Cobalt-factor III + S-Adenosyl-L-homocysteine (R05808, EC 2.1.1.151). Catalysed by precorrin-2/cobalt-factor-2 C20-methyltransferase: cobI (K4897_04575).
5. Cobalt-factor III => Cobalt-precorrin 4. S-Adenosyl-L-methionine + Cobalt-factor III + Reduced acceptor <=> S-Adenosyl-L-homocysteine + Cobalt-precorrin 4 + Acceptor (R11580, EC 2.1.1.272). Catalysed by precorrin-3B C17-methyltransferase / cobalt-factor III methyltransferase: cobJ (K4897_04970).
6. Cobalt-precorrin 4 => Cobalt-precorrin 5A. Cobalt-precorrin 4 + S-Adenosyl-L-methionine <=> Cobalt-precorrin 5A + S-Adenosyl-L-homocysteine (R05810, EC 2.1.1.271). Catalysed by precorrin-4/cobalt-precorrin-4 C11-methyltransferase: cobM (K4897_00925).
7. Cobalt-precorrin 5A => Cobalt-precorrin 5B. Cobalt-precorrin 5A + H2O <=> Cobalt-precorrin 5B + Acetaldehyde (R07772, EC 3.7.1.12). Catalysed by cobalt-precorrin 5A hydrolase: K4897_05000.
8. Cobalt-precorrin 5B => Cobalt-precorrin 6. Cobalt-precorrin 5B + S-Adenosyl-L-methionine <=> Cobalt-precorrin 6 + S-Adenosyl-L-homocysteine (R07773, EC 2.1.1.195). Catalysed by cobalt-precorrin-5B (C1)-methyltransferase: cbiD (K4897_07310).
9. Cobalt-precorrin 6 => Cobalt-dihydro-precorrin 6. Cobalt-precorrin 6 + NADH + H+ <=> Cobalt-dihydro-precorrin 6 + NAD+ (R05812, EC 1.3.1.106). Catalysed by precorrin-6A/cobalt-precorrin-6A reductase: cobK (K4897_07010).
10. Cobalt-dihydro-precorrin 6 => Cobalt-precorrin 7. Cobalt-dihydro-precorrin 6 + S-Adenosyl-L-methionine <=> Cobalt-precorrin 7 + S-Adenosyl-L-homocysteine + CO2 (R07774, EC 2.1.1.196). Catalysed by cobalt-precorrin-6B (C15)-methyltransferase: cbiT (K4897_01655).
11. Cobalt-precorrin 7 => Cobalt-precorrin 8. Cobalt-precorrin 7 + S-Adenosyl-L-methionine <=> Cobalt-precorrin 8 + S-Adenosyl-L-homocysteine (R07775, EC 2.1.1.289). Catalysed by cobalt-precorrin-7 (C5)-methyltransferase: K4897_05560.
12. Cobalt-precorrin 8 <=> Cobyrinate (R05814, EC 5.4.99.60). Catalysed by precorrin-8X/cobalt-precorrin-8 methylmutase: K4897_05205.
13. Cobyrinate => Cob(II)yrinate a,c diamide. Cobyrinate + 2 L-Glutamine + 2 ATP + 2 H2O <=> Cob(II)yrinate a,c diamide + 2 L-Glutamate + 2 ADP + 2 Orthophosphate (R05815, EC 6.3.5.11). Catalysed by cobyrinic acid a,c-diamide synthase: cfbB (K4897_05310).

2-Oxocarboxylic acid chain extension, 2-oxoglutarate => 2-oxoadipate => 2-oxopimelate => 2-oxosuberate (module M00608, complete in this genome)
1. 2-Oxoglutarate + Acetyl-CoA => (R)-2-Hydroxybutane-1,2,4-tricarboxylate. Acetyl-CoA + H2O + 2-Oxoglutarate <=> (R)-2-Hydroxybutane-1,2,4-tricarboxylate + CoA (R00271, EC 2.3.3.14). Catalysed by methanogen homocitrate synthase: K4897_04155.
2. (R)-2-Hydroxybutane-1,2,4-tricarboxylate => (Z)-But-1-ene-1,2,4-tricarboxylate. (R)-2-Hydroxybutane-1,2,4-tricarboxylate <=> (Z)-But-1-ene-1,2,4-tricarboxylate + H2O (R03444, EC 4.2.1.114). Catalysed by methanogen homoaconitase large subunit: K4897_04160; methanogen homoaconitase small subunit: K4897_07245.
3. (Z)-But-1-ene-1,2,4-tricarboxylate => Homoisocitrate. Homoisocitrate <=> (Z)-But-1-ene-1,2,4-tricarboxylate + H2O (R04371, EC 4.2.1.114). Catalysed by methanogen homoaconitase large subunit: K4897_04160; methanogen homoaconitase small subunit: K4897_07245.
  Alternative to steps 2-3: (R)-2-Hydroxybutane-1,2,4-tricarboxylate <=> Homoisocitrate (R09720, EC 4.2.1.114). Catalysed by methanogen homoaconitase large subunit: K4897_04160; methanogen homoaconitase small subunit: K4897_07245.
4. Homoisocitrate => 2-Oxoadipate. Homoisocitrate + NAD+ <=> 2-Oxoadipate + CO2 + NADH + H+ (R01934, EC 1.1.1.87). Catalysed by methanogen homoisocitrate dehydrogenase: K4897_02380.
5. 2-Oxoadipate + Acetyl-CoA => (R)-(Homo)2-citrate. 2-Oxoadipate + Acetyl-CoA + H2O <=> (R)-(Homo)2-citrate + CoA (R08331, EC 2.3.3.-). Catalysed by methanogen homocitrate synthase: K4897_04155.
6. (R)-(Homo)2-citrate => cis-(Homo)2-aconitate. (R)-(Homo)2-citrate <=> cis-(Homo)2-aconitate + H2O (R10392, EC 4.2.1.114). Catalysed by methanogen homoaconitase large subunit: K4897_04160; methanogen homoaconitase small subunit: K4897_07245.
7. cis-(Homo)2-aconitate => (-)-threo-Iso(homo)2-citrate. cis-(Homo)2-aconitate + H2O <=> (-)-threo-Iso(homo)2-citrate (R10393, EC 4.2.1.114). Catalysed by methanogen homoaconitase large subunit: K4897_04160; methanogen homoaconitase small subunit: K4897_07245.
  Alternative to steps 6-7: (R)-(Homo)2-citrate <=> (-)-threo-Iso(homo)2-citrate (R10391, EC 4.2.1.114). Catalysed by methanogen homoaconitase large subunit: K4897_04160; methanogen homoaconitase small subunit: K4897_07245.
8. (-)-threo-Iso(homo)2-citrate => 2-Oxopimelate. (-)-threo-Iso(homo)2-citrate + NAD+ <=> 2-Oxopimelate + CO2 + NADH + H+ (R08214, EC 1.1.1.-). Catalysed by methanogen homoisocitrate dehydrogenase: K4897_02380.
9. 2-Oxopimelate + Acetyl-CoA => (R)-(Homo)3-citrate. 2-Oxopimelate + Acetyl-CoA + H2O <=> (R)-(Homo)3-citrate + CoA (R08332, EC 2.3.3.-). Catalysed by methanogen homocitrate synthase: K4897_04155.
10. (R)-(Homo)3-citrate => cis-(Homo)3-aconitate. (R)-(Homo)3-citrate <=> cis-(Homo)3-aconitate + H2O (R10395, EC 4.2.1.114). Catalysed by methanogen homoaconitase large subunit: K4897_04160; methanogen homoaconitase small subunit: K4897_07245.
11. cis-(Homo)3-aconitate => (-)-threo-Iso(homo)3-citrate. cis-(Homo)3-aconitate + H2O <=> (-)-threo-Iso(homo)3-citrate (R10396, EC 4.2.1.114). Catalysed by methanogen homoaconitase large subunit: K4897_04160; methanogen homoaconitase small subunit: K4897_07245.
  Alternative to steps 10-11: (R)-(Homo)3-citrate <=> (-)-threo-Iso(homo)3-citrate (R10394, EC 4.2.1.114). Catalysed by methanogen homoaconitase large subunit: K4897_04160; methanogen homoaconitase small subunit: K4897_07245.
12. (-)-threo-Iso(homo)3-citrate => 2-Oxosuberate. (-)-threo-Iso(homo)3-citrate + NAD+ <=> 2-Oxosuberate + CO2 + NADH + H+ (R08215, EC 1.1.1.-). Catalysed by methanogen homoisocitrate dehydrogenase: K4897_02380.

De novo pyrimidine biosynthesis, glutamine (+ PRPP) => UMP (module M00051, complete in this genome)
1. L-Glutamine => Carbamoyl phosphate. 2 ATP + L-Glutamine + HCO3- + H2O <=> 2 ADP + Orthophosphate + L-Glutamate + Carbamoyl phosphate (R00575, EC 6.3.5.5). Catalysed by carbamoyl-phosphate synthase large subunit: carB (K4897_02950); carbamoyl-phosphate synthase small subunit: carA (K4897_02955).
2. Carbamoyl phosphate => N-Carbamoyl-L-aspartate. Carbamoyl phosphate + L-Aspartate <=> Orthophosphate + N-Carbamoyl-L-aspartate (R01397, EC 2.1.3.2). Catalysed by aspartate carbamoyltransferase catalytic subunit: pyrB (K4897_05020); aspartate carbamoyltransferase regulatory subunit: pyrI (K4897_07170).
3. N-Carbamoyl-L-aspartate => (S)-Dihydroorotate. (S)-Dihydroorotate + H2O <=> N-Carbamoyl-L-aspartate (R01993, EC 3.5.2.3). Catalysed by dihydroorotase: K4897_06480.
4. (S)-Dihydroorotate => Orotate. (S)-Dihydroorotate + NAD+ <=> Orotate + H+ + NADH (R01869, EC 1.3.1.14). Catalysed by dihydroorotate dehydrogenase electron transfer subunit: K4897_06250; dihydroorotate dehydrogenase (NAD+) catalytic subunit: K4897_06245.
5. Orotate + 5-Phospho-alpha-D-ribose 1-diphosphate => Orotidine 5'-phosphate. Orotidine 5'-phosphate + Diphosphate <=> Orotate + 5-Phospho-alpha-D-ribose 1-diphosphate (R01870, EC 2.4.2.10). Catalysed by orotate phosphoribosyltransferase: pyrE (K4897_07390).
6. Orotidine 5'-phosphate => UMP. Orotidine 5'-phosphate <=> UMP + CO2 (R00965, EC 4.1.1.23). Catalysed by orotidine-5'-phosphate decarboxylase: pyrF (K4897_08965).

F420 biosynthesis, archaea (module M00378, complete in this genome)
1. 5-Amino-6-(1-D-ribitylamino)uracil => 5-Amino-5-(4-hydroxybenzyl)-6-(D-ribitylimino)-5,6-dihydrouracil. 5-Amino-6-(1-D-ribitylamino)uracil + L-Tyrosine + S-Adenosyl-L-methionine <=> 5-Amino-5-(4-hydroxybenzyl)-6-(D-ribitylimino)-5,6-dihydrouracil + Iminoglycine + L-Methionine + 5'-Deoxyadenosine (R12161, EC 2.5.1.147). Catalysed by 5-amino-6-(D-ribitylamino)uracil---L-tyrosine 4-hydroxyphenyl transferase: cofH (K4897_00820).
2. 5-Amino-5-(4-hydroxybenzyl)-6-(D-ribitylimino)-5,6-dihydrouracil => 7,8-Didemethyl-8-hydroxy-5-deazariboflavin. 5-Amino-5-(4-hydroxybenzyl)-6-(D-ribitylimino)-5,6-dihydrouracil + S-Adenosyl-L-methionine <=> 7,8-Didemethyl-8-hydroxy-5-deazariboflavin + Ammonia + L-Methionine + 5'-Deoxyadenosine (R12162, EC 4.3.1.32). Catalysed by 7,8-didemethyl-8-hydroxy-5-deazariboflavin synthase: cofG (K4897_06290).
3. New starting compound: (2S)-2-Phospholactate => (2S)-Lactyl-2-diphospho-5'-guanosine. (2S)-2-Phospholactate + GTP <=> (2S)-Lactyl-2-diphospho-5'-guanosine + Diphosphate (R09397, EC 2.7.7.68). Catalysed by 2-phospho-L-lactate/phosphoenolpyruvate guanylyltransferase: cofC (K4897_01935).
4. (2S)-Lactyl-2-diphospho-5'-guanosine + 7,8-Didemethyl-8-hydroxy-5-deazariboflavin => Coenzyme F420-0. 7,8-Didemethyl-8-hydroxy-5-deazariboflavin + (2S)-Lactyl-2-diphospho-5'-guanosine <=> Coenzyme F420-0 + GMP (R09398, EC 2.7.8.28). Catalysed by LPPG:FO 2-phospho-L-lactate transferase: cofD (K4897_06605).
5. Coenzyme F420-0 => Coenzyme F420-1. Coenzyme F420-0 + GTP + L-Glutamate <=> Coenzyme F420-1 + GDP + Orthophosphate (R09399, EC 6.3.2.31). Catalysed by coenzyme F420-0:L-glutamate ligase / coenzyme F420-1:gamma-L-glutamate ligase: K4897_06600.
6. Coenzyme F420-1 => Coenzyme F420. Coenzyme F420-1 + GTP + L-Glutamate <=> Coenzyme F420 + GDP + Orthophosphate (R09400, EC 6.3.2.34). Catalysed by coenzyme F420-0:L-glutamate ligase / coenzyme F420-1:gamma-L-glutamate ligase: K4897_06600.

Pyrimidine ribonucleotide biosynthesis, UMP => UDP/UTP,CDP/CTP (module M00052, complete in this genome)
1. UMP <=> UDP. ATP + UMP <=> ADP + UDP (R00158, EC 2.7.4.22). Catalysed by uridylate kinase: pyrH (K4897_02595).
2. UDP <=> UTP. ATP + UDP <=> ADP + UTP (R00156, EC 2.7.4.6). Catalysed by nucleoside-diphosphate kinase: ndk (K4897_01475).
3. UTP => CTP. ATP + UTP + Ammonia <=> ADP + Orthophosphate + CTP (R00571, EC 6.3.4.2). Catalysed by CTP synthase: K4897_01185. Alternatively: ATP + UTP + L-Glutamine + H2O <=> ADP + Orthophosphate + CTP + L-Glutamate (R00573, EC 6.3.4.2). Catalysed by CTP synthase: K4897_01185.
4. CTP <=> CDP. ATP + CDP <=> ADP + CTP (R00570, EC 2.7.4.6). Catalysed by nucleoside-diphosphate kinase: ndk.

Molybdenum cofactor biosynthesis, GTP => molybdenum cofactor (module M00880, complete in this genome)
1. GTP => (8S)-3',8-Cyclo-7,8-dihydroguanosine 5'-triphosphate. GTP + S-Adenosyl-L-methionine + Reduced acceptor <=> (8S)-3',8-Cyclo-7,8-dihydroguanosine 5'-triphosphate + 5'-Deoxyadenosine + L-Methionine + Acceptor (R09394, EC 4.1.99.22). Catalysed by GTP 3',8-cyclase: moaA (K4897_04260).
2. (8S)-3',8-Cyclo-7,8-dihydroguanosine 5'-triphosphate => Precursor Z. (8S)-3',8-Cyclo-7,8-dihydroguanosine 5'-triphosphate + H2O <=> Precursor Z + Diphosphate (R11372, EC 4.6.1.17). Catalysed by cyclic pyranopterin monophosphate synthase: moaC (K4897_04505).
3. Precursor Z => Molybdopterin. Precursor Z + 2 Thiocarboxy-[sulfur-carrier protein] <=> Molybdopterin + 2 Sulfur-carrier protein (R09395, EC 2.8.1.12). Catalysed by molybdopterin synthase catalytic subunit: K4897_01095.
4. Molybdopterin => Adenylated molybdopterin. ATP + Molybdopterin <=> Diphosphate + Adenylated molybdopterin (R09726, EC 2.7.7.75). Catalysed by molybdopterin adenylyltransferase: K4897_07395.
5. Adenylated molybdopterin => Molybdoenzyme molybdenum cofactor. Adenylated molybdopterin + Molybdate <=> Molybdoenzyme molybdenum cofactor + AMP + H2O (R09735, EC 2.10.1.1). Catalysed by molybdopterin molybdotransferase: K4897_04610, K4897_06725.

Coenzyme M biosynthesis (module M00358, complete in this genome)
1. Phosphoenolpyruvate => (2R)-O-Phospho-3-sulfolactate. (2R)-O-Phospho-3-sulfolactate <=> Sulfite + Phosphoenolpyruvate (R07476, EC 4.4.1.19). Catalysed by phosphosulfolactate synthase: comA (K4897_00855).
2. (2R)-O-Phospho-3-sulfolactate => (2R)-3-Sulfolactate. (2R)-O-Phospho-3-sulfolactate + H2O <=> (2R)-3-Sulfolactate + Orthophosphate (R05789, EC 3.1.3.71). Catalysed by 2-phosphosulfolactate phosphatase: comB (K4897_06350).
3. (2R)-3-Sulfolactate => 3-Sulfopyruvate. (2R)-3-Sulfolactate + NAD+ <=> 3-Sulfopyruvate + NADH + H+ (R07136, EC 1.1.1.337). Catalysed by L-2-hydroxycarboxylate dehydrogenase (NAD+): K4897_06265.
4. 3-Sulfopyruvate => Sulfoacetaldehyde. 3-Sulfopyruvate <=> Sulfoacetaldehyde + CO2 (R05774, EC 4.1.1.79). Catalysed by sulfopyruvate decarboxylase subunit alpha: comD (K4897_00825); sulfopyruvate decarboxylase subunit beta: comE (K4897_00830).
5. Sulfoacetaldehyde => Coenzyme M. Reaction R09153. No gene is listed for this step.

Adenine ribonucleotide biosynthesis, IMP => ADP,ATP (module M00049, complete in this genome)
1. IMP => N6-(1,2-Dicarboxyethyl)-AMP. GTP + IMP + L-Aspartate <=> GDP + Orthophosphate + N6-(1,2-Dicarboxyethyl)-AMP (R01135, EC 6.3.4.4). Catalysed by adenylosuccinate synthase: K4897_08190.
2. N6-(1,2-Dicarboxyethyl)-AMP => AMP. N6-(1,2-Dicarboxyethyl)-AMP <=> Fumarate + AMP (R01083, EC 4.3.2.2). Catalysed by adenylosuccinate lyase: purB (K4897_05660).
3. AMP => ADP. ATP + AMP <=> 2 ADP (R00127, EC 2.7.4.3). Catalysed by adenylate kinase: K4897_07825; adenylate kinase: K4897_04115.
4. ADP => ATP. ATP + NDP <=> ADP + Nucleoside triphosphate (R00331, EC 2.7.4.6). Catalysed by nucleoside-diphosphate kinase: ndk.

Cobalamin biosynthesis, aerobic, uroporphyrinogen III => precorrin 2 => cobyrinate a,c-diamide (module M00925, partly present)
1. Uroporphyrinogen III => Precorrin 2. Reaction R03194 (cobA), as in step 1 of module M00924.
2. Precorrin 2 => Precorrin 3A. S-Adenosyl-L-methionine + Precorrin 2 <=> S-Adenosyl-L-homocysteine + Precorrin 3A + H+ (R03948, EC 2.1.1.130). Catalysed by precorrin-2/cobalt-factor-2 C20-methyltransferase: cobI.
3. Precorrin 3A => Precorrin 3B. Reaction R05217. No gene is listed for this step.
4. Precorrin 3B => Precorrin 4. S-Adenosyl-L-methionine + Precorrin 3B <=> S-Adenosyl-L-homocysteine + Precorrin 4 (R05180, EC 2.1.1.131). Catalysed by precorrin-3B C17-methyltransferase / cobalt-factor III methyltransferase: cobJ.
5. Precorrin 4 => Precorrin 5. S-Adenosyl-L-methionine + Precorrin 4 <=> S-Adenosyl-L-homocysteine + Precorrin 5 (R05181, EC 2.1.1.133). Catalysed by precorrin-4/cobalt-precorrin-4 C11-methyltransferase: cobM.
6. Precorrin 5 => Precorrin 6X. Reaction R05219. No gene is listed for this step.
7. Precorrin 6X => Precorrin 6Y. Precorrin 6Y + NADP+ <=> Precorrin 6X + NADPH + H+ (R05150, EC 1.3.1.54). Catalysed by precorrin-6A/cobalt-precorrin-6A reductase: cobK.
8. Precorrin 6Y => Precorrin 8X. Reaction R05149. No gene is listed for this step.
9. Precorrin 8X <=> Hydrogenobyrinate (R05177, EC 5.4.99.61). Catalysed by precorrin-8X/cobalt-precorrin-8 methylmutase: K4897_05205.
10. Hydrogenobyrinate => Hydrogenobyrinate a,c diamide. Hydrogenobyrinate + 2 L-Glutamine + 2 ATP + 2 H2O <=> Hydrogenobyrinate a,c diamide + 2 Orthophosphate + 2 L-Glutamate + 2 ADP (R05224, EC 6.3.5.9). Catalysed by cobyrinic acid a,c-diamide synthase: cfbB.
11. Hydrogenobyrinate a,c diamide => Cob(II)yrinate a,c diamide. Hydrogenobyrinate a,c diamide + Cobalt ion + ATP + H2O <=> Cob(II)yrinate a,c diamide + Orthophosphate + ADP + H+ (R05227, EC 6.6.1.2). Catalysed by cobaltochelatase CobN: K4897_00105, K4897_05845.

Heme biosynthesis, plants and bacteria, glutamate => heme (module M00121, partly present)
1. L-Glutamate => L-Glutamyl-tRNA(Glu). tRNA(Glu) + L-Glutamate + ATP <=> L-Glutamyl-tRNA(Glu) + Diphosphate + AMP (R05578, EC 6.1.1.17). Catalysed by glutamyl-tRNA synthetase: K4897_08085.
2. L-Glutamyl-tRNA(Glu) => (S)-4-Amino-5-oxopentanoate. L-Glutamyl-tRNA(Glu) + NADPH + H+ <=> (S)-4-Amino-5-oxopentanoate + tRNA(Glu) + NADP+ (R04109, EC 1.2.1.70). Catalysed by glutamyl-tRNA reductase: hemA (K4897_06640).
3. (S)-4-Amino-5-oxopentanoate => 5-Aminolevulinate. 5-Aminolevulinate <=> (S)-4-Amino-5-oxopentanoate (R02272, EC 5.4.3.8). Catalysed by glutamate-1-semialdehyde 2,1-aminomutase: hemL (K4897_05210).
4. 5-Aminolevulinate => Porphobilinogen. 2 5-Aminolevulinate <=> Porphobilinogen + 2 H2O (R00036, EC 4.2.1.24). Catalysed by porphobilinogen synthase: hemB (K4897_08230).
5. Porphobilinogen => Hydroxymethylbilane. 4 Porphobilinogen + H2O <=> Hydroxymethylbilane + 4 Ammonia (R00084, EC 2.5.1.61). Catalysed by hydroxymethylbilane synthase: hemC (K4897_07090).
6. Hydroxymethylbilane => Uroporphyrinogen III. Hydroxymethylbilane <=> Uroporphyrinogen III + H2O (R03165, EC 4.2.1.75). Catalysed by uroporphyrinogen-III synthase: K4897_08370.
7. Uroporphyrinogen III => Coproporphyrinogen III. Reaction R03197. No gene is listed for this step.
8. Coproporphyrinogen III => Protoporphyrinogen IX. Reaction R03220 or R06895. No gene is listed for this step.
9. Protoporphyrinogen IX => Protoporphyrin. Protoporphyrinogen IX + 3 Quinone <=> Protoporphyrin + 3 Hydroquinone (R09489, EC 1.3.5.3). Catalysed by menaquinone-dependent protoporphyrinogen oxidase: K4897_05025.
10. Protoporphyrin => Heme. Reaction R00310. No gene is listed for this step.

Coenzyme A biosynthesis, archaea, 2-oxoisovalerate => 4-phosphopantoate => CoA (module M00914, partly present)
1. 3-Methyl-2-oxobutanoic acid => 2-Dehydropantoate. Reaction R01226. No gene is listed for this step.
2. 2-Dehydropantoate => (R)-Pantoate. (R)-Pantoate + NADP+ <=> 2-Dehydropantoate + NADPH + H+ (R02472, EC 1.1.1.169). Catalysed by 2-dehydropantoate 2-reductase: K4897_00565.
3. (R)-Pantoate => (R)-4-Phosphopantoate. ATP + (R)-Pantoate <=> ADP + (R)-4-Phosphopantoate (R09378, EC 2.7.1.169). Catalysed by pantoate kinase: K4897_00720.
4. (R)-4-Phosphopantoate => D-4'-Phosphopantothenate. ATP + (R)-4-Phosphopantoate + beta-Alanine <=> AMP + Diphosphate + D-4'-Phosphopantothenate (R09379, EC 6.3.2.36). Catalysed by 4-phosphopantoate---beta-alanine ligase: K4897_01150.
5. D-4'-Phosphopantothenate => (R)-4'-Phosphopantothenoyl-L-cysteine. CTP + D-4'-Phosphopantothenate + L-Cysteine <=> CMP + Diphosphate + (R)-4'-Phosphopantothenoyl-L-cysteine (R04231, EC 6.3.2.5). Catalysed by phosphopantothenoylcysteine decarboxylase / phosphopantothenate---cysteine ligase: K4897_06225.
6. (R)-4'-Phosphopantothenoyl-L-cysteine => Pantetheine 4'-phosphate. (R)-4'-Phosphopantothenoyl-L-cysteine <=> Pantetheine 4'-phosphate + CO2 (R03269, EC 4.1.1.36). Catalysed by phosphopantothenoylcysteine decarboxylase / phosphopantothenate---cysteine ligase: K4897_06225.
7. Pantetheine 4'-phosphate => Dephospho-CoA. ATP + Pantetheine 4'-phosphate <=> Diphosphate + Dephospho-CoA (R03035, EC 2.7.7.3). Catalysed by pantetheine-phosphate adenylyltransferase: K4897_07585.
8. Dephospho-CoA => CoA. GTP + Dephospho-CoA <=> GDP + CoA (R12608, EC 2.7.1.237). Catalysed by GTP-dependent dephospho-CoA kinase: K4897_01435.

Thiamine biosynthesis, prokaryotes, AIR (+ DXP/tyrosine) => TMP/TPP (module M00127, partly present)
1. Sulfur-carrier protein => Adenylyl-[sulfur-carrier protein]. Reaction R07459. No gene is listed for this step.
2. Adenylyl-[sulfur-carrier protein] => Thiocarboxy-[sulfur-carrier protein]. [Enzyme]-S-sulfanylcysteine + Adenylyl-[sulfur-carrier protein] + Reduced acceptor <=> AMP + Thiocarboxy-[sulfur-carrier protein] + [Enzyme]-cysteine + Acceptor (R07461, EC 2.8.1.4). Catalysed by tRNA uracil 4-sulfurtransferase: thiI (K4897_03650).
3. New starting compound: L-Tyrosine => Iminoglycine. Reaction R10246. No gene is listed for this step.
4. 1-Deoxy-D-xylulose 5-phosphate + Iminoglycine + Thiocarboxy-[sulfur-carrier protein] => 2-[(2R,5Z)-2-Carboxy-4-methylthiazol-5(2H)-ylidene]ethyl phosphate. Reaction R10247. No gene is listed for this step.
5. 2-[(2R,5Z)-2-Carboxy-4-methylthiazol-5(2H)-ylidene]ethyl phosphate => 2-(2-Carboxy-4-methylthiazol-5-yl)ethyl phosphate. Reaction R09977. No gene is listed for this step.
6. New starting compound: Aminoimidazole ribotide => 4-Amino-2-methyl-5-(phosphooxymethyl)pyrimidine. Aminoimidazole ribotide + S-Adenosyl-L-methionine <=> 4-Amino-2-methyl-5-(phosphooxymethyl)pyrimidine + 5'-Deoxyadenosine + L-Methionine + Formate + CO (R03472, EC 4.1.99.17). Catalysed by phosphomethylpyrimidine synthase: thiC (K4897_03790), thiC (K4897_04370).
7. 4-Amino-2-methyl-5-(phosphooxymethyl)pyrimidine => 4-Amino-5-hydroxymethyl-2-methylpyrimidine diphosphate. ATP + 4-Amino-2-methyl-5-(phosphooxymethyl)pyrimidine <=> ADP + 4-Amino-5-hydroxymethyl-2-methylpyrimidine diphosphate (R04509, EC 2.7.4.7). Catalysed by hydroxymethylpyrimidine/phosphomethylpyrimidine kinase: thiD (K4897_01940).
8. 4-Amino-5-hydroxymethyl-2-methylpyrimidine diphosphate + 2-(2-Carboxy-4-methylthiazol-5-yl)ethyl phosphate => Thiamin monophosphate. 4-Amino-5-hydroxymethyl-2-methylpyrimidine diphosphate + 2-(2-Carboxy-4-methylthiazol-5-yl)ethyl phosphate <=> Thiamin monophosphate + Diphosphate + CO2 (R10712, EC 2.5.1.3). Catalysed by thiamine-phosphate pyrophosphorylase: thiE (K4897_06890).
9. Thiamin monophosphate => Thiamin diphosphate. ATP + Thiamin monophosphate <=> ADP + Thiamin diphosphate (R00617, EC 2.7.4.16). Catalysed by thiamine-monophosphate kinase: thiL (K4897_04910).

NAD biosynthesis, aspartate => quinolinate => NAD (module M00115, partly present)
1. L-Aspartate => Iminoaspartate. L-Aspartate + NAD+ <=> Iminoaspartate + NADH + H+ (R07410, EC 1.4.1.21). Catalysed by aspartate dehydrogenase: K4897_02835. Alternatively: L-Aspartate + NADP+ <=> Iminoaspartate + NADPH + H+ (R07407, EC 1.4.1.21). Catalysed by aspartate dehydrogenase: K4897_02835.
2. Iminoaspartate => Quinolinate. Quinolinate + 2 H2O + Orthophosphate <=> Iminoaspartate + Glycerone phosphate (R04292, EC 2.5.1.72). Catalysed by quinolinate synthase: nadA (K4897_02980).
3. Quinolinate => Nicotinate D-ribonucleotide. Nicotinate D-ribonucleotide + Diphosphate + CO2 <=> Quinolinate + 5-Phospho-alpha-D-ribose 1-diphosphate (R03348, EC 2.4.2.19). Catalysed by nicotinate-nucleotide pyrophosphorylase (carboxylating): nadC (K4897_02965).
4. Nicotinate D-ribonucleotide => Deamino-NAD+. Reaction R03005. No gene is listed for this step.
5. Deamino-NAD+ => NAD+. ATP + Deamino-NAD+ + Ammonia <=> AMP + Diphosphate + NAD+ (R00189, EC 6.3.1.5). Catalysed by NAD+ synthase: K4897_05540.

Riboflavin biosynthesis, fungi, GTP => riboflavin/FMN/FAD (module M00911, partly present)
1. GTP => 2,5-Diamino-6-(5-phospho-D-ribosylamino)pyrimidin-4(3H)-one. Reaction R00425. No gene is listed for this step.
2. 2,5-Diamino-6-(5-phospho-D-ribosylamino)pyrimidin-4(3H)-one => 2,5-Diamino-6-(5-phospho-D-ribitylamino)pyrimidin-4(3H)-one. 2,5-Diamino-6-(5-phospho-D-ribosylamino)pyrimidin-4(3H)-one + NADH + H+ <=> 2,5-Diamino-6-(5-phospho-D-ribitylamino)pyrimidin-4(3H)-one + NAD+ (R09375, EC 1.1.1.302). Catalysed by 2,5-diamino-6-(ribosylamino)-4(3H)-pyrimidinone 5'-phosphate reductase: K4897_00745. Alternatively: 2,5-Diamino-6-(5-phospho-D-ribosylamino)pyrimidin-4(3H)-one + NADPH + H+ <=> 2,5-Diamino-6-(5-phospho-D-ribitylamino)pyrimidin-4(3H)-one + NADP+ (R09376, EC 1.1.1.302). Catalysed by 2,5-diamino-6-(ribosylamino)-4(3H)-pyrimidinone 5'-phosphate reductase: K4897_00745.
3. 2,5-Diamino-6-(5-phospho-D-ribitylamino)pyrimidin-4(3H)-one => 5-Amino-6-(5'-phospho-D-ribitylamino)uracil. Reaction R09377. No gene is listed for this step.
4. 5-Amino-6-(5'-phospho-D-ribitylamino)uracil => 5-Amino-6-(1-D-ribitylamino)uracil. Reaction R07280. No gene is listed for this step.
5. New starting compound: D-Ribulose 5-phosphate => L-3,4-Dihydroxybutan-2-one 4-phosphate. D-Ribulose 5-phosphate <=> L-3,4-Dihydroxybutan-2-one 4-phosphate + Formate (R07281, EC 4.1.99.12). Catalysed by 3,4-dihydroxy 2-butanone 4-phosphate synthase: ribB (K4897_05055).
6. 5-Amino-6-(1-D-ribitylamino)uracil + L-3,4-Dihydroxybutan-2-one 4-phosphate => 6,7-Dimethyl-8-(D-ribityl)lumazine. 5-Amino-6-(1-D-ribitylamino)uracil + L-3,4-Dihydroxybutan-2-one 4-phosphate <=> 6,7-Dimethyl-8-(D-ribityl)lumazine + 2 H2O + Orthophosphate (R04457, EC 2.5.1.78). Catalysed by 6,7-dimethyl-8-ribityllumazine synthase: ribH (K4897_04840).
7. 6,7-Dimethyl-8-(D-ribityl)lumazine => Riboflavin. 2 6,7-Dimethyl-8-(D-ribityl)lumazine <=> Riboflavin + 5-Amino-6-(1-D-ribitylamino)uracil (R00066, EC 2.5.1.9). Catalysed by riboflavin synthase: ribC (K4897_08990).
8. Riboflavin => FMN. Reaction R00549. No gene is listed for this step.
9. FMN => FAD. Reaction R00161. No gene is listed for this step.

Methanofuran biosynthesis (module M00935, partly present)
1. D-Glyceraldehyde 3-phosphate => (5-Formylfuran-3-yl)methyl phosphate. (5-Formylfuran-3-yl)methyl phosphate + Orthophosphate + 2 H2O <=> 2 D-Glyceraldehyde 3-phosphate (R10935, EC 4.2.3.153). Catalysed by (5-formylfuran-3-yl)methyl phosphate synthase: K4897_09020.
2. (5-Formylfuran-3-yl)methyl phosphate => [5-(Aminomethyl)furan-3-yl]methyl phosphate. Reaction R11038. No gene is listed for this step.
3. [5-(Aminomethyl)furan-3-yl]methyl phosphate => [5-(Aminomethyl)furan-3-yl]methyl diphosphate. [5-(Aminomethyl)furan-3-yl]methyl phosphate + ATP <=> [5-(Aminomethyl)furan-3-yl]methyl diphosphate + ADP (R11039, EC 2.7.4.31). Catalysed by 5-(aminomethyl)-3-furanmethanol phosphate kinase: K4897_03585.
4. New starting compound: L-Tyrosine => Tyramine. L-Tyrosine <=> Tyramine + CO2 (R00736, EC 4.1.1.25). Catalysed by tyrosine decarboxylase / aspartate 1-decarboxylase: mfnA (K4897_06540).
5. Tyramine => gamma-Glutamyltyramine. ATP + Tyramine + L-Glutamate <=> ADP + Orthophosphate + gamma-Glutamyltyramine (R10902, EC 6.3.4.24). Catalysed by tyramine---L-glutamate ligase: K4897_07220.
6. [5-(Aminomethyl)furan-3-yl]methyl diphosphate + gamma-Glutamyltyramine => (4-{4-[2-(gamma-L-Glutamylamino)ethyl]phenoxymethyl}furan-2-yl)methanamine. [5-(Aminomethyl)furan-3-yl]methyl diphosphate + gamma-Glutamyltyramine <=> (4-{4-[2-(gamma-L-Glutamylamino)ethyl]phenoxymethyl}furan-2-yl)methanamine + Diphosphate (R11040, EC 2.5.1.131). Catalysed by (4-(4-[2-(gamma-L-glutamylamino)ethyl]phenoxymethyl)furan-2-yl)methanamine synthase: K4897_07225.

Coenzyme F430 biosynthesis, sirohydrochlorin => coenzyme F430 (module M00836, partly present)
1. Sirohydrochlorin => Nickel-sirohydrochlorin. Sirohydrochlorin + Nickel(2+) <=> Nickel-sirohydrochlorin + 2 H+ (R11626, EC 4.99.1.11). Catalysed by sirohydrochlorin cobalto/nickelchelatase: cfbA.
2. Nickel-sirohydrochlorin => Nickel-sirohydrochlorin a,c-diamide. Reaction R11627. No gene is listed for this step.
3. Nickel-sirohydrochlorin a,c-diamide => 15,17(3)-Seco-F430-17(3)-acid. ATP + Nickel-sirohydrochlorin a,c-diamide + 3 Reduced acceptor + H2O <=> ADP + Orthophosphate + 15,17(3)-Seco-F430-17(3)-acid + 3 Acceptor (R11628, EC 6.3.3.7). Catalysed by Ni-sirohydrochlorin a,c-diamide reductive cyclase subunit CfbC: cfbC (K4897_00070); Ni-sirohydrochlorin a,c-diamide reductive cyclase subunit CfbD: cfbD (K4897_05595).
4. 15,17(3)-Seco-F430-17(3)-acid => Coenzyme F430. 15,17(3)-Seco-F430-17(3)-acid + ATP <=> Coenzyme F430 + ADP + Orthophosphate (R11629, EC 6.4.1.9). Catalysed by coenzyme F430 synthetase: cfbE (K4897_07095).

Further reactions
  4-Hydroxy-3-polyprenylbenzoate => 2-Polyprenylphenol. 2-Polyprenylphenol + CO2 <=> 4-Hydroxy-3-polyprenylbenzoate (R04985, EC 4.1.1.98). Catalysed by flavin prenyltransferase: K4897_01650.
  Adenosyl cobyrinate a,c diamide => Adenosyl cobyrinate hexaamide. Adenosyl cobyrinate a,c diamide + 4 L-Glutamine + 4 ATP + 4 H2O <=> Adenosyl cobyrinate hexaamide + 4 L-Glutamate + 4 Orthophosphate + 4 ADP (R05225, EC 6.3.5.10). Catalysed by adenosylcobyric acid synthase: cobQ (K4897_08705).
  Adenosyl cobyrinate hexaamide => Adenosyl cobinamide. ATP + Adenosyl cobyrinate hexaamide + (R)-1-Aminopropan-2-ol <=> ADP + Orthophosphate + Adenosyl cobinamide (R07302, EC 6.3.1.10). Catalysed by adenosylcobinamide-phosphate synthase: K4897_05005.
  Adenosyl cobyrinate hexaamide => Adenosyl cobinamide phosphate. Adenosyl cobyrinate hexaamide + D-1-Aminopropan-2-ol O-phosphate + ATP <=> Adenosyl cobinamide phosphate + ADP + Orthophosphate (R06529, EC 6.3.1.10). Catalysed by adenosylcobinamide-phosphate synthase: K4897_05005.
  Adenosine-GDP-cobinamide + alpha-Ribazole => Cobamide coenzyme. Cobamide coenzyme + GMP <=> Adenosine-GDP-cobinamide + alpha-Ribazole (R05223, EC 2.7.8.26). Catalysed by adenosylcobinamide-GDP ribazoletransferase: cobS (K4897_06810).
  D-Glucose 1-phosphate => UDP-glucose. UTP + D-Glucose 1-phosphate <=> Diphosphate + UDP-glucose (R00289, EC 2.7.7.9). Catalysed by UTP--glucose-1-phosphate uridylyltransferase: galU (K4897_08915).
  UDP-glucose => UDP-glucuronate. UDP-glucose + H2O + 2 NAD+ <=> UDP-glucuronate + 2 NADH + 2 H+ (R00286, EC 1.1.1.22). Catalysed by UDPglucose 6-dehydrogenase: K4897_08940.
  Dethiobiotin => Biotin. Dethiobiotin + Sulfur donor + 2 S-Adenosyl-L-methionine + 2 e- + 2 H+ <=> Biotin + 2 L-Methionine + 2 5'-Deoxyadenosine (R01078, EC 2.8.1.6). Catalysed by biotin synthase: hmdB (K4897_03435).
  L-Valine <=> 3-Methyl-2-oxobutanoic acid. L-Valine + 2-Oxoglutarate <=> 3-Methyl-2-oxobutanoic acid + L-Glutamate (R01214, EC 2.6.1.42). Catalysed by branched-chain amino acid aminotransferase: K4897_05385.
  L-Aspartate => beta-Alanine. L-Aspartate <=> beta-Alanine + CO2 (R00489, EC 4.1.1.11). Catalysed by tyrosine decarboxylase / aspartate 1-decarboxylase: mfnA.
  Tetrahydrofolate => 5,10-Methylenetetrahydrofolate. 5,10-Methylenetetrahydrofolate + Glycine + H2O <=> Tetrahydrofolate + L-Serine (R00945, EC 2.1.2.1). Catalysed by glycine hydroxymethyltransferase: K4897_04640.
  D-Ribose 5-phosphate + D-Glyceraldehyde 3-phosphate + L-Glutamine => Pyridoxal phosphate. D-Ribose 5-phosphate + D-Glyceraldehyde 3-phosphate + L-Glutamine <=> Pyridoxal phosphate + L-Glutamate + 3 H2O + Orthophosphate (R10089, EC 4.3.3.6). Catalysed by pyridoxal 5'-phosphate synthase pdxS subunit: pdxS (K4897_09100); pyridoxal 5'-phosphate synthase pdxT subunit: pdxT (K4897_02370).
  7,8-Dihydroneopterin 3'-triphosphate => 6-Pyruvoyltetrahydropterin. 7,8-Dihydroneopterin 3'-triphosphate <=> 6-Pyruvoyltetrahydropterin + Triphosphate (R04286, EC 4.2.3.12). Catalysed by 6-pyruvoyltetrahydropterin/6-carboxytetrahydropterin synthase: K4897_06185.
  4-Methyl-5-(2-phosphooxyethyl)thiazole + 4-Amino-5-hydroxymethyl-2-methylpyrimidine diphosphate => Thiamin monophosphate. 4-Amino-5-hydroxymethyl-2-methylpyrimidine diphosphate + 4-Methyl-5-(2-phosphooxyethyl)thiazole <=> Diphosphate + Thiamin monophosphate (R03223, EC 2.5.1.3). Catalysed by thiamine-phosphate pyrophosphorylase: thiE.
  NAD+ => NADP+. ATP + NAD+ <=> ADP + NADP+ (R00104, EC 2.7.1.23). Catalysed by NAD+ kinase: K4897_07100.
  4-Amino-5-hydroxymethyl-2-methylpyrimidine => 4-Amino-2-methyl-5-(phosphooxymethyl)pyrimidine. ATP + 4-Amino-5-hydroxymethyl-2-methylpyrimidine <=> ADP + 4-Amino-2-methyl-5-(phosphooxymethyl)pyrimidine (R03471, EC 2.7.1.49). Catalysed by hydroxymethylpyrimidine/phosphomethylpyrimidine kinase: thiD.
  5-(2-Hydroxyethyl)-4-methylthiazole => 4-Methyl-5-(2-phosphooxyethyl)thiazole. ATP + 5-(2-Hydroxyethyl)-4-methylthiazole <=> ADP + 4-Methyl-5-(2-phosphooxyethyl)thiazole (R04448, EC 2.7.1.50). Catalysed by hydroxyethylthiazole kinase: thiM (K4897_06895).
  Enzyme N6-(dihydrolipoyl)lysine <=> Enzyme N6-(lipoyl)lysine. Enzyme N6-(dihydrolipoyl)lysine + NAD+ <=> Enzyme N6-(lipoyl)lysine + NADH + H+ (R07618, EC 1.8.1.4). Catalysed by dihydrolipoyl dehydrogenase: K4897_03755.
  L-Methionine => S-Adenosyl-L-methionine. Orthophosphate + Diphosphate + S-Adenosyl-L-methionine <=> ATP + L-Methionine + H2O (R00177, EC 2.5.1.6). Catalysed by S-adenosylmethionine synthetase: K4897_04625.
  L-Cysteine => [Enzyme]-S-sulfanylcysteine. [Enzyme]-cysteine + L-Cysteine <=> [Enzyme]-S-sulfanylcysteine + L-Alanine (R07460, EC 2.8.1.7). Catalysed by cysteine desulfurase: K4897_01810.
  7,8-Dihydromethanopterin => 5,6,7,8-Tetrahydromethanopterin. 5,6,7,8-Tetrahydromethanopterin + Acceptor <=> 7,8-Dihydromethanopterin + Reduced acceptor (R10802, EC 1.5.99.15). Catalysed by dihydromethanopterin reductase (acceptor): K4897_04635.

Modules complete in this genome
  Coenzyme M biosynthesis (M00358)
  Adenine ribonucleotide biosynthesis, IMP => ADP,ATP (M00049)
  De novo pyrimidine biosynthesis, glutamine (+ PRPP) => UMP (M00051)
  Pyrimidine ribonucleotide biosynthesis, UMP => UDP/UTP,CDP/CTP (M00052)
  F420 biosynthesis, archaea (M00378)
  2-Oxocarboxylic acid chain extension, 2-oxoglutarate => 2-oxoadipate => 2-oxopimelate => 2-oxosuberate (M00608)
  Molybdenum cofactor biosynthesis, GTP => molybdenum cofactor (M00880)
  Pyridoxal phosphate biosynthesis, R5P + glyceraldehyde-3P + glutamine => pyridoxal-P (M00916)
  Cobalamin biosynthesis, anaerobic, uroporphyrinogen III => sirohydrochlorin => cobyrinate a,c-diamide (M00924)
